Amino acids and related molecules in an organism or community that the file does not name
Subsystem of 17485 (SBRG/Pseudomonas_putida_GEMs), a genome-scale metabolic model of an organism or community that the file does not name. It holds 4 reactions and 6 genes.
The model file names no subsystems; reactions are grouped by the subsystem or pathway that their identifiers have in BiGG, VMH, KEGG or MetaCyc, so a group may be only a fragment of its pathway.

1. Valine dehydrogenase, EC 1.4.1.9
   H2O + L-Isoleucine + NAD+ <-> (S)-3-Methyl-2-oxopentanoate + H+ + NADH + Ammonium  (cytosol)
   Genes: PP_4617

2. Histidinol phosphate transaminase, EC 2.6.1.9
   L-Glutamate + 3-(Imidazol-4-yl)-2-oxopropyl phosphate -> 2-Oxoglutarate + L-Histidinol phosphate  (cytosol)
   Genes: 31800_01756 or 12633_00997

3. Tetrahydrodipicolinate acetyltransferase, EC 2.3.1.-, 2.3.1.89
   Acetyl-CoA + H2O + 2,3,4,5-Tetrahydrodipicolinate -> N Acetyl L 2 amino 6 oxopimelate + CoA  (cytosol)
   Genes: 12633_01081 or 12633_02744

4. 3 hydroxyisobutyrate dehydrogenase
   3-Hydroxy-2-methylpropanoate + NAD+ -> 2-Methyl-3-oxopropanoate + H+ + NADH  (cytosol)
   Genes: 12633_04695